Cardiolipin Biosynthesis CL(18:2(9Z,12Z)/16:0/22:5(7Z,10Z,13Z,16Z,19Z)/20:3(11Z,14Z,17Z)) (SMP0656844)

Organism: Rattus norvegicus
Category: Metabolite Pathway / Metabolic

Summary:
Cardiolipin (CL) is an important component of the inner mitochondrial membrane where it constitutes about 20% of the total lipid composition. It is essential for the optimal function of numerous enzymes that are involved in mitochondrial energy metabolism (Wikipedia). Cardiolipin biosynthesis occurs mainly in the mitochondria, but there also exists an alternative synthesis route for CDP-diacylglycerol that takes place in the endoplasmic reticulum. This second route may supplement this pathway. All membrane-localized enzymes are coloured dark green in the image. First, dihydroxyacetone phosphate (or glycerone phosphate) from glycolysis is used by the cytosolic enzyme glycerol-3-phosphate dehydrogenase [NAD(+)] to synthesize sn-glycerol 3-phosphate. Second, the mitochondrial outer membrane enzyme glycerol-3-phosphate acyltransferase esterifies an acyl-group to the sn-1 position of sn-glycerol 3-phosphate to form 1-acyl-sn-glycerol 3-phosphate (lysophosphatidic acid or LPA). Third, the enzyme 1-acyl-sn-glycerol-3-phosphate acyltransferase converts LPA into phosphatidic acid (PA or 1,2-diacyl-sn-glycerol 3-phosphate) by esterifying an acyl-group to the sn-2 position of the glycerol backbone. PA is then transferred to the inner mitochondrial membrane to continue cardiolipin synthesis. Fourth, magnesium-dependent phosphatidate cytidylyltransferase catalyzes the conversion of PA into CDP-diacylglycerol. Fifth, CDP-diacylglycerol--glycerol-3-phosphate 3-phosphatidyltransferase synthesizes phosphatidylglycerophosphate (PGP). Sixth, phosphatidylglycerophosphatase and protein-tyrosine phosphatase dephosphorylates PGP to form phosphatidylglycerol (PG). Last, cardiolipin synthase catalyzes the synthesis of cardiolipin by transferring a phosphatidyl group from a second CDP-diacylglycerol to PG. It requires a divalent metal cation cofactor.

References:
PMID 15057822, PMID 22673903, PMID 15489334, PMID 15632090